bin_013 (David-Lee86/min-com-choc): cyanuric acid degradation II
Organism: an organism or community that the file does not name
5 reactions and 2 genes.

reaction | equation | compartment | EC | gene rule | PMID
RXN-20062 | cyanuric acid + H2O => 1-carboxybiuret + H+ | cytosol | - | - | -
RXN-20066 | 1-carboxybiuret + H+ => biuret + CO2 | cytosol | - | - | -
RXN-8930: biuret amidohydrolase | biuret + H2O => urea-1-carboxylate + ammonium | cytosol | - | (bin_013_contig69_28844_29332_-) or (bin_013_contig69_29473_29685_-) | -
RXN-20065 | urea-1-carboxylate + H2O => 2 carbamate + H+ | cytosol | - | - | -
RXN0-5222: cyanase | carbamate + 2 H+ => CO2 + ammonium | cytosol | - | - | -

Genes: bin_013_contig69_28844_29332_-, bin_013_contig69_29473_29685_-